YL2 (AGStecher/OMM12-Resource): folate polyglutamylation
Organism: Bifidobacterium animalis
7 reactions and 2 genes.

reaction | equation | compartment | EC | gene rule | PMID
rxn01603_c0: 7,8-dihydropteroate:L-glutamate ligase (ADP-forming) | ATP + L-Glutamate + Dihydropteroate → H+ + ADP + Phosphate + Dihydrofolate | cytosol | 6.3.2.17 | QQQ89897_1 | -
rxn00689_c0: Tetrahydrofolate:L-glutamate gamma-ligase (ADP-forming) | ATP + L-Glutamate + Tetrahydrofolate → H+ + ADP + Phosphate + THF-L-glutamate | cytosol | 6.3.2.17 | QQQ89897_1 | -
rxn00690_c0: Formate:tetrahydrofolate ligase (ADP-forming) | ATP + Formate + Tetrahydrofolate → ADP + Phosphate + 10-Formyltetrahydrofolate | cytosol | 6.3.4.3 | QQQ89748_1 | -
rxn01210_c0: 10-Formyltetrahydrofolate:L-glutamate ligase (ADP-forming) | ATP + L-Glutamate + 10-Formyltetrahydrofolate → H+ + ADP + Phosphate + 10-Formyl-THF-L-glutamate | cytosol | 6.3.2.17 | QQQ89897_1 | -
rxn06882_c0: 10-Formyltetrahydrofolyl L-glutamate:L-glutamate gamma-ligase (ADP-forming) | ATP + L-Glutamate + 10-Formyl-THF-L-glutamate → H+ + ADP + Phosphate + 10-Formyl-THF-polyglutamate | cytosol | 6.3.2.17 | QQQ89897_1 | -
rxn00692_c0: 5,10-Methylenetetrahydrofolate:glycine hydroxymethyltransferase | H2O + Glycine + 5-10-Methylenetetrahydrofolate ⇌ L-Serine + Tetrahydrofolate | cytosol | 2.1.2.1 | - | -
rxn15964_c0: 5,10-methylenetetrahydromethanopterin:glycine hydroxymethyltransferase | L-Serine + H4MPT → H2O + Glycine + 5,10-Methylenetetrahydromethanopterin | cytosol | 2.1.2.1 | - | - Closed in the default model.

Genes: QQQ89897_1, QQQ89748_1